# Metabolic pathways - Ideonella dechloratans (part 4 of 8)
KEGG pathway idc01100
Organism: Ideonella dechloratans (Prokaryotes > Bacteria > Betaproteobacteria > Ideonella)
The steps and any description are KEGG's general ones. This genome's genes are matched to them by orthology.

Serine biosynthesis, glycerate-3P => serine (module M00020, complete in this genome):
(1) 3-Phospho-D-glycerate <=> 3-Phosphonooxypyruvate. 3-Phospho-D-glycerate + NAD+ <=> 3-Phosphonooxypyruvate + NADH + H+ (R01513, EC 1.1.1.95). Catalysed by D-3-phosphoglycerate dehydrogenase / 2-oxoglutarate reductase: LRM40_09365.
(2) 3-Phosphonooxypyruvate <=> O-Phospho-L-serine. O-Phospho-L-serine + 2-Oxoglutarate <=> 3-Phosphonooxypyruvate + L-Glutamate (R04173, EC 2.6.1.52). Catalysed by phosphoserine aminotransferase: serC (LRM40_12090).
(3) O-Phospho-L-serine <=> L-Serine. O-Phospho-L-serine + H2O <=> L-Serine + Orthophosphate (R00582, EC 3.1.3.3). Catalysed by phosphoserine phosphatase: serB (LRM40_10820).

Phenylalanine biosynthesis, chorismate => phenylpyruvate => phenylalanine (module M00024, complete in this genome):
(1) Chorismate <=> Prephenate (R01715, EC 5.4.99.5). Catalysed by chorismate mutase / prephenate dehydratase: pheA (LRM40_12095).
(2) Prephenate <=> Phenylpyruvate. Prephenate <=> Phenylpyruvate + H2O + CO2 (R01373, EC 4.2.1.51). Catalysed by chorismate mutase / prephenate dehydratase: pheA.
(3) Phenylpyruvate <=> L-Phenylalanine. L-Phenylalanine + 2-Oxoglutarate <=> Phenylpyruvate + L-Glutamate (R00694, EC 2.6.1.57, 2.6.1.9). Catalysed by histidinol-phosphate aminotransferase: hisC, LRM40_20440; aromatic-amino-acid transaminase: LRM40_01415, LRM40_10380.

Tyrosine biosynthesis, chorismate => HPP => tyrosine (module M00025, complete in this genome):
(1) Chorismate <=> Prephenate. Reaction R01715 (pheA), as in step 1 of module M00024.
(2) Prephenate <=> 3-(4-Hydroxyphenyl)pyruvate. Prephenate + NAD+ <=> 3-(4-Hydroxyphenyl)pyruvate + CO2 + NADH + H+ (R01728, EC 1.3.1.12). Catalysed by prephenate dehydrogenase: LRM40_12100.
(3) 3-(4-Hydroxyphenyl)pyruvate <=> L-Tyrosine. L-Tyrosine + 2-Oxoglutarate <=> 3-(4-Hydroxyphenyl)pyruvate + L-Glutamate (R00734, EC 2.6.1.57, 2.6.1.9). Catalysed by histidinol-phosphate aminotransferase: hisC, LRM40_20440; aromatic-amino-acid transaminase: LRM40_01415, LRM40_10380.

Proline biosynthesis, glutamate => proline (module M00015, complete in this genome):
(1) L-Glutamate <=> L-Glutamyl 5-phosphate. ATP + L-Glutamate <=> ADP + L-Glutamyl 5-phosphate (R00239, EC 2.7.2.11). Catalysed by glutamate 5-kinase: proB (LRM40_14045).
(2) L-Glutamyl 5-phosphate <=> L-Glutamate 5-semialdehyde. L-Glutamate 5-semialdehyde + Orthophosphate + NADP+ <=> L-Glutamyl 5-phosphate + NADPH + H+ (R03313, EC 1.2.1.41). Catalysed by glutamate-5-semialdehyde dehydrogenase: LRM40_16085.
(3) L-Glutamate 5-semialdehyde <=> (S)-1-Pyrroline-5-carboxylate. L-Glutamate 5-semialdehyde <=> (S)-1-Pyrroline-5-carboxylate + H2O (R03314). Non-enzymatic.
(4) (S)-1-Pyrroline-5-carboxylate <=> L-Proline. L-Proline + NADP+ <=> (S)-1-Pyrroline-5-carboxylate + NADPH + H+ (R01251, EC 1.5.1.2). Catalysed by pyrroline-5-carboxylate reductase: proC (LRM40_00885).

Dissimilatory nitrate reduction, nitrate => ammonia (module M00530, complete in this genome):
(1) Nitrate <=> Nitrite. Nitrite + Acceptor + H2O <=> Nitrate + Reduced acceptor (R00798, EC 1.7.99.-). Catalysed by nitrate reductase / nitrite oxidoreductase, alpha subunit: LRM40_18605; nitrate reductase / nitrite oxidoreductase, beta subunit: narH (LRM40_18600); assimilatory nitrate reductase catalytic subunit: LRM40_01680; nitrate reductase gamma subunit: narI (LRM40_18590). Alternatively: Nitrate + Hydroquinone <=> Nitrite + Quinone + H2O (R09497, EC 1.7.5.1). Catalysed by nitrate reductase / nitrite oxidoreductase, alpha subunit: LRM40_18605; nitrate reductase / nitrite oxidoreductase, beta subunit: narH; nitrate reductase gamma subunit: narI.
(2) Nitrite <=> Ammonia. Ammonia + 3 NAD+ + 2 H2O <=> Nitrite + 3 NADH + 3 H+ (R00787, EC 1.7.1.15). Catalysed by nitrite reductase (NADH) large subunit: nirB (LRM40_20050); nitrite reductase (NADH) small subunit: nirD (LRM40_20045).

Phosphatidylethanolamine (PE) biosynthesis, PA => PS => PE (module M00093, complete in this genome):
(1) Phosphatidate <=> CDP-diacylglycerol. CTP + Phosphatidate <=> Diphosphate + CDP-diacylglycerol (R01799, EC 2.7.7.41). Catalysed by phosphatidate cytidylyltransferase: LRM40_11000.
(2) CDP-diacylglycerol <=> Phosphatidylserine. CDP-diacylglycerol + L-Serine <=> CMP + Phosphatidylserine (R01800, EC 2.7.8.8). Catalysed by CDP-diacylglycerol---serine O-phosphatidyltransferase: pssA (LRM40_11300).
(3) Phosphatidylserine <=> Phosphatidylethanolamine. Phosphatidylserine <=> Phosphatidylethanolamine + CO2 (R02055, EC 4.1.1.65). Catalysed by phosphatidylserine decarboxylase: asd (LRM40_06390), asd (LRM40_17320).

Arginine biosynthesis, ornithine => arginine (module M00844, complete in this genome):
(1) Carbamoyl phosphate + L-Ornithine <=> L-Citrulline. Carbamoyl phosphate + L-Ornithine <=> Orthophosphate + L-Citrulline (R01398, EC 2.1.3.3). Catalysed by ornithine carbamoyltransferase: argF (LRM40_12555).
(2) L-Citrulline + L-Aspartate <=> N-(L-Arginino)succinate. ATP + L-Citrulline + L-Aspartate <=> AMP + Diphosphate + N-(L-Arginino)succinate (R01954, EC 6.3.4.5). Catalysed by argininosuccinate synthase: argG (LRM40_01075).
(3) N-(L-Arginino)succinate <=> L-Arginine + Fumarate. N-(L-Arginino)succinate <=> Fumarate + L-Arginine (R01086, EC 4.3.2.1). Catalysed by argininosuccinate lyase: argH (LRM40_06925).

GDP-Man biosynthesis, Fru-6P => GDP-Man (module M01000, complete in this genome):
(1) D-Fructose 6-phosphate <=> D-Mannose 6-phosphate. D-Mannose 6-phosphate <=> D-Fructose 6-phosphate (R00772, EC 5.3.1.8). Catalysed by mannose-1-phosphate guanylyltransferase / mannose-6-phosphate isomerase: LRM40_02120.
(2) D-Mannose 6-phosphate <=> D-Mannose 1-phosphate (R01818, EC 5.4.2.8). Catalysed by phosphomannomutase: LRM40_08165.
(3) D-Mannose 1-phosphate <=> GDP-mannose. GTP + D-Mannose 1-phosphate <=> Diphosphate + GDP-mannose (R00885, EC 2.7.7.13). Catalysed by mannose-1-phosphate guanylyltransferase / mannose-6-phosphate isomerase: LRM40_02120.

Cysteine biosynthesis, serine => cysteine (module M00021, complete in this genome):
(1) L-Serine <=> O-Acetyl-L-serine. L-Serine + Acetyl-CoA <=> O-Acetyl-L-serine + CoA (R00586, EC 2.3.1.30). Catalysed by serine O-acetyltransferase: cysE (LRM40_11575).
(2) O-Acetyl-L-serine + Hydrogen sulfide <=> L-Cysteine. O-Acetyl-L-serine + Hydrogen sulfide <=> L-Cysteine + Acetate (R00897, EC 2.5.1.47). Catalysed by cysteine synthase: cysK (LRM40_04610).

Glutathione biosynthesis, glutamate => glutathione (module M00118, complete in this genome):
(1) L-Glutamate <=> gamma-L-Glutamyl-L-cysteine. ATP + L-Glutamate + L-Cysteine <=> ADP + Orthophosphate + gamma-L-Glutamyl-L-cysteine (R00894, EC 6.3.2.2). Catalysed by glutamate---cysteine ligase: gshA (LRM40_02030), gshA (LRM40_19495); glutamate---cysteine ligase / carboxylate-amine ligase: LRM40_14770.
(2) gamma-L-Glutamyl-L-cysteine <=> Glutathione. ATP + gamma-L-Glutamyl-L-cysteine + Glycine <=> ADP + Orthophosphate + Glutathione (R00497, EC 6.3.2.3). Catalysed by glutathione synthase: gshB (LRM40_02005).

Benzene degradation, benzene => catechol (module M00548, complete in this genome):
(1) Benzene <=> Phenol. Benzene + Oxygen + NADH + H+ <=> Phenol + NAD+ + H2O (R10042, EC 1.14.13.244). Catalysed by phenol/toluene 2-monooxygenase (NADH) P3/A3: LRM40_19525; phenol/toluene 2-monooxygenase (NADH) P1/A1: LRM40_19515; phenol/toluene 2-monooxygenase (NADH) P2/A2: LRM40_19520; phenol/toluene 2-monooxygenase (NADH) P4/A4: LRM40_19530; phenol/toluene 2-monooxygenase (NADH) P5/A5: LRM40_19535; phenol/toluene 2-monooxygenase (NADH) P0/A0: LRM40_19510.
(2) Phenol <=> Catechol. Phenol + Oxygen + NADH + H+ <=> Catechol + NAD+ + H2O (R10043, EC 1.14.13.244). Catalysed by phenol/toluene 2-monooxygenase (NADH) P3/A3: LRM40_19525; phenol/toluene 2-monooxygenase (NADH) P1/A1: LRM40_19515; phenol/toluene 2-monooxygenase (NADH) P2/A2: LRM40_19520; phenol/toluene 2-monooxygenase (NADH) P4/A4: LRM40_19530; phenol/toluene 2-monooxygenase (NADH) P5/A5: LRM40_19535; phenol/toluene 2-monooxygenase (NADH) P0/A0: LRM40_19510.

Phosphate acetyltransferase-acetate kinase pathway, acetyl-CoA => acetate (module M00579, complete in this genome):
(1) Acetyl-CoA <=> Acetyl phosphate. Acetyl-CoA + Orthophosphate <=> CoA + Acetyl phosphate (R00230, EC 2.3.1.8). Catalysed by phosphate acetyltransferase: LRM40_16960.
(2) Acetyl phosphate <=> Acetate. ATP + Acetate <=> ADP + Acetyl phosphate (R00315, EC 2.7.2.1). Catalysed by acetate kinase: LRM40_16965.

CAM (Crassulacean acid metabolism), light (module M00169, complete in this genome):
(1) (S)-Malate <=> Pyruvate + CO2. (S)-Malate + NADP+ <=> Pyruvate + CO2 + NADPH + H+ (R00216, EC 1.1.1.40). Catalysed by malate dehydrogenase (oxaloacetate-decarboxylating)(NADP+): LRM40_15180, LRM40_16360.
(2) Pyruvate <=> Phosphoenolpyruvate. ATP + Pyruvate + Orthophosphate <=> AMP + Phosphoenolpyruvate + Diphosphate (R00206, EC 2.7.9.1). Catalysed by pyruvate, orthophosphate dikinase: LRM40_16945.

Proline degradation, proline => glutamate (module M00970, complete in this genome):
(1) L-Proline <=> (S)-1-Pyrroline-5-carboxylate. L-Proline + Quinone <=> (S)-1-Pyrroline-5-carboxylate + Hydroquinone (R01253, EC 1.5.5.2). Catalysed by RHH-type transcriptional regulator, proline utilization regulon repressor / proline dehydrogenase / delta 1-pyrroline-5-carboxylate dehydrogenase: LRM40_00830.
(2) (S)-1-Pyrroline-5-carboxylate <=> L-Glutamate 5-semialdehyde. L-Glutamate 5-semialdehyde <=> (S)-1-Pyrroline-5-carboxylate + H2O (R03314). Non-enzymatic.
(3) L-Glutamate 5-semialdehyde <=> L-Glutamate. L-Glutamate 5-semialdehyde + NADP+ + H2O <=> L-Glutamate + NADPH + H+ (R13148, EC 1.2.1.88). Catalysed by RHH-type transcriptional regulator, proline utilization regulon repressor / proline dehydrogenase / delta 1-pyrroline-5-carboxylate dehydrogenase: LRM40_00830.

GDP-L-Fuc biosynthesis, GDP-Man => GDP-L-Fuc (module M01016, complete in this genome):
(1) GDP-mannose <=> GDP-4-dehydro-6-deoxy-D-mannose. GDP-mannose <=> GDP-4-dehydro-6-deoxy-D-mannose + H2O (R00888, EC 4.2.1.47). Catalysed by GDPmannose 4,6-dehydratase: gmd (LRM40_01370), gmd (LRM40_05375).
(2) GDP-4-dehydro-6-deoxy-D-mannose <=> GDP-L-fucose. GDP-L-fucose + NADP+ <=> GDP-4-dehydro-6-deoxy-D-mannose + NADPH + H+ (R05692, EC 1.1.1.271). Catalysed by GDP-L-fucose synthase: LRM40_05370.

UDP-GlcA/GalA biosynthesis, UDP-Glc => UDP-GlcA => UDP-GalA (module M00999, complete in this genome):
(1) UDP-glucose <=> UDP-glucuronate. UDP-glucose + H2O + 2 NAD+ <=> UDP-glucuronate + 2 NADH + 2 H+ (R00286, EC 1.1.1.22). Catalysed by UDPglucose 6-dehydrogenase: LRM40_21370.
(2) UDP-glucuronate <=> UDP-D-galacturonate (R01385, EC 5.1.3.6). Catalysed by UDP-glucuronate 4-epimerase: LRM40_02150.

Cobalamin biosynthesis, anaerobic, uroporphyrinogen III => sirohydrochlorin => cobyrinate a,c-diamide (module M00924, partly present):
(1) Uroporphyrinogen III <=> Precorrin 2. 2 S-Adenosyl-L-methionine + Uroporphyrinogen III <=> 2 S-Adenosyl-L-homocysteine + Precorrin 2 (R03194, EC 2.1.1.107). Catalysed by uroporphyrin-III C-methyltransferase: cobA (LRM40_01670), cobA (LRM40_09140); uroporphyrinogen III methyltransferase / synthase: LRM40_06960.
(2) Precorrin 2 <=> Sirohydrochlorin. Reaction R03947. No gene is listed for this step.
(3) Sirohydrochlorin <=> Cobalt-sirohydrochlorin. Sirohydrochlorin + Cobalt ion <=> Cobalt-sirohydrochlorin + 2 H+ (R05807, EC 4.99.1.3). Catalysed by sirohydrochlorin cobaltochelatase: LRM40_09790, LRM40_20390.
(4) Cobalt-sirohydrochlorin <=> Cobalt-factor III. Cobalt-sirohydrochlorin + S-Adenosyl-L-methionine <=> Cobalt-factor III + S-Adenosyl-L-homocysteine (R05808, EC 2.1.1.151). Catalysed by precorrin-2/cobalt-factor-2 C20-methyltransferase: cobI (LRM40_20410).
(5) Cobalt-factor III <=> Cobalt-precorrin 4. S-Adenosyl-L-methionine + Cobalt-factor III + Reduced acceptor <=> S-Adenosyl-L-homocysteine + Cobalt-precorrin 4 + Acceptor (R11580, EC 2.1.1.272). Catalysed by precorrin-3B C17-methyltransferase / cobalt-factor III methyltransferase: cobJ (LRM40_20425).
(6) Cobalt-precorrin 4 <=> Cobalt-precorrin 5A. Cobalt-precorrin 4 + S-Adenosyl-L-methionine <=> Cobalt-precorrin 5A + S-Adenosyl-L-homocysteine (R05810, EC 2.1.1.271). Catalysed by precorrin-4/cobalt-precorrin-4 C11-methyltransferase: cobM (LRM40_20385).
(7) Cobalt-precorrin 5A <=> Cobalt-precorrin 5B. Cobalt-precorrin 5A + H2O <=> Cobalt-precorrin 5B + Acetaldehyde (R07772, EC 3.7.1.12). Catalysed by cobalt-precorrin 5A hydrolase: LRM40_20415.
(8) Cobalt-precorrin 5B <=> Cobalt-precorrin 6. Cobalt-precorrin 5B + S-Adenosyl-L-methionine <=> Cobalt-precorrin 6 + S-Adenosyl-L-homocysteine (R07773, EC 2.1.1.195). Catalysed by cobalt-precorrin-5B (C1)-methyltransferase: LRM40_20400.
(9) Cobalt-precorrin 6 <=> Cobalt-dihydro-precorrin 6. Reaction R05812. No gene is listed for this step.
(10) Cobalt-dihydro-precorrin 6 <=> Cobalt-precorrin 7. Cobalt-dihydro-precorrin 6 + S-Adenosyl-L-methionine <=> Cobalt-precorrin 7 + S-Adenosyl-L-homocysteine + CO2 (R07774, EC 2.1.1.196). Catalysed by precorrin-6B C5,15-methyltransferase / cobalt-precorrin-6B C5,C15-methyltransferase: cbiE (LRM40_20405).
(11) Cobalt-precorrin 7 <=> Cobalt-precorrin 8. Cobalt-precorrin 7 + S-Adenosyl-L-methionine <=> Cobalt-precorrin 8 + S-Adenosyl-L-homocysteine (R07775, EC 2.1.1.289). Catalysed by precorrin-6B C5,15-methyltransferase / cobalt-precorrin-6B C5,C15-methyltransferase: cbiE.
(12) Cobalt-precorrin 8 <=> Cobyrinate (R05814, EC 5.4.99.60). Catalysed by precorrin-8X/cobalt-precorrin-8 methylmutase: LRM40_20395.
(13) Cobyrinate <=> Cob(II)yrinate a,c diamide. Cobyrinate + 2 L-Glutamine + 2 ATP + 2 H2O <=> Cob(II)yrinate a,c diamide + 2 L-Glutamate + 2 ADP + 2 Orthophosphate (R05815, EC 6.3.5.11). Catalysed by cobyrinic acid a,c-diamide synthase: LRM40_19905.

Reductive citrate cycle (Arnon-Buchanan cycle) (module M00173, partly present):
(1) Acetyl-CoA <=> Pyruvate. Reaction R01196 or R10866. No gene is listed for this step.
(2) Pyruvate <=> Phosphoenolpyruvate. ATP + Pyruvate + H2O <=> AMP + Phosphoenolpyruvate + Orthophosphate (R00199, EC 2.7.9.2). Catalysed by pyruvate, water dikinase: ppsA (LRM40_10940). Alternatively: Reaction R00206 (LRM40_16945), as in step 2 of module M00169.
(3) Phosphoenolpyruvate <=> Oxaloacetate. Orthophosphate + Oxaloacetate <=> H2O + Phosphoenolpyruvate + CO2 (R00345, EC 4.1.1.31). Catalysed by phosphoenolpyruvate carboxylase: ppc (LRM40_06945).
(4) Oxaloacetate <=> (S)-Malate. Reaction R00342 (LRM40_07885), as in step 10 of module M00009.
(5) (S)-Malate <=> Fumarate. Reaction R01082 (LRM40_11455, fumC), as in step 9 of module M00009.
(6) Fumarate <=> Succinate. Reaction R02164 (sdhA, LRM40_07910, sdhC, sdhD), as in step 8 of module M00009.
(7) Succinate <=> Succinyl-CoA. Reaction R00405 (sucD, sucC), as in step 7 of module M00009.
(8) Succinyl-CoA <=> 2-Oxoglutarate. Reaction R01197. No gene is listed for this step.
(9) 2-Oxoglutarate <=> Isocitrate. Reaction R00267 (icd), as in step 3 of module M00009.
(10) Isocitrate <=> cis-Aconitate. Reaction R01900 (acnA, acnB), as in step 2 of module M00009.
(11) cis-Aconitate <=> Citrate. Reaction R01325 (acnA, acnB), as in step 2 of module M00009.
(12) Citrate <=> (3S)-Citryl-CoA. Reaction R01322. No gene is listed for this step.
(13) (3S)-Citryl-CoA <=> Oxaloacetate + Acetyl-CoA. Reaction R00354. No gene is listed for this step.

KDO2-lipid A biosynthesis, Raetz pathway, LpxL-LpxM type (module M00060, partly present):
(1) UDP-N-acetyl-alpha-D-glucosamine <=> UDP-3-O-(3-hydroxytetradecanoyl)-N-acetylglucosamine. (3R)-3-Hydroxytetradecanoyl-[acyl-carrier protein] + UDP-N-acetyl-alpha-D-glucosamine <=> Acyl-carrier protein + UDP-3-O-(3-hydroxytetradecanoyl)-N-acetylglucosamine (R04567, EC 2.3.1.129). Catalysed by UDP-N-acetylglucosamine acyltransferase: lpxA (LRM40_10965).
(2) UDP-3-O-(3-hydroxytetradecanoyl)-N-acetylglucosamine <=> UDP-3-O-(3-hydroxytetradecanoyl)-D-glucosamine. UDP-3-O-(3-hydroxytetradecanoyl)-N-acetylglucosamine + H2O <=> UDP-3-O-(3-hydroxytetradecanoyl)-D-glucosamine + Acetate (R04587, EC 3.5.1.108). Catalysed by UDP-3-O-[3-hydroxymyristoyl] N-acetylglucosamine deacetylase: lpxC (LRM40_04760).
(3) UDP-3-O-(3-hydroxytetradecanoyl)-D-glucosamine <=> UDP-2,3-bis(3-hydroxytetradecanoyl)glucosamine. UDP-3-O-(3-hydroxytetradecanoyl)-D-glucosamine + (3R)-3-Hydroxytetradecanoyl-[acyl-carrier protein] <=> UDP-2,3-bis(3-hydroxytetradecanoyl)glucosamine + Acyl-carrier protein (R04550, EC 2.3.1.191). Catalysed by UDP-3-O-[3-hydroxymyristoyl] glucosamine N-acyltransferase: lpxD (LRM40_10975).
(4) UDP-2,3-bis(3-hydroxytetradecanoyl)glucosamine <=> Lipid X. UDP-2,3-bis(3-hydroxytetradecanoyl)glucosamine + H2O <=> UMP + Lipid X (R04549, EC 3.6.1.54). Catalysed by UDP-2,3-diacylglucosamine hydrolase: LRM40_10475.
(5) UDP-2,3-bis(3-hydroxytetradecanoyl)glucosamine + Lipid X <=> Lipid A disaccharide. UDP-2,3-bis(3-hydroxytetradecanoyl)glucosamine + Lipid X <=> UDP + Lipid A disaccharide (R04606, EC 2.4.1.182). Catalysed by lipid-A-disaccharide synthase: lpxB (LRM40_10960).
(6) Lipid A disaccharide <=> 2,3,2'3'-Tetrakis(3-hydroxytetradecanoyl)-D-glucosaminyl-1,6-beta-D-glucosamine 1,4'-bisphosphate. ATP + Lipid A disaccharide <=> ADP + 2,3,2'3'-Tetrakis(3-hydroxytetradecanoyl)-D-glucosaminyl-1,6-beta-D-glucosamine 1,4'-bisphosphate (R04657, EC 2.7.1.130). Catalysed by tetraacyldisaccharide 4'-kinase: lpxK (LRM40_10590).
(7) 2,3,2'3'-Tetrakis(3-hydroxytetradecanoyl)-D-glucosaminyl-1,6-beta-D-glucosamine 1,4'-bisphosphate <=> 3-Deoxy-D-manno-octulosonyl-lipid IV(A). 2,3,2'3'-Tetrakis(3-hydroxytetradecanoyl)-D-glucosaminyl-1,6-beta-D-glucosamine 1,4'-bisphosphate + CMP-3-deoxy-D-manno-octulosonate <=> 3-Deoxy-D-manno-octulosonyl-lipid IV(A) + CMP (R04658, EC 2.4.99.12). Catalysed by 3-deoxy-D-manno-octulosonic-acid transferase: LRM40_08170.
(8) 3-Deoxy-D-manno-octulosonyl-lipid IV(A) <=> KDO2-lipid IVA. 3-Deoxy-D-manno-octulosonyl-lipid IV(A) + CMP-3-deoxy-D-manno-octulosonate <=> KDO2-lipid IVA + CMP (R05074, EC 2.4.99.13). Catalysed by 3-deoxy-D-manno-octulosonic-acid transferase: LRM40_08170.
(9) KDO2-lipid IVA <=> Lauroyl-KDO2-lipid IV(A). Dodecanoyl-[acyl-carrier protein] + KDO2-lipid IVA <=> Lauroyl-KDO2-lipid IV(A) + Acyl-carrier protein (R05146, EC 2.3.1.241). Catalysed by Kdo2-lipid IVA lauroyltransferase/acyltransferase: LRM40_14890, LRM40_14895.
(10) Lauroyl-KDO2-lipid IV(A) <=> KDO2-lipid A. Reaction R05075. No gene is listed for this step.

Pentose phosphate pathway (Pentose phosphate cycle) (module M00004, partly present):
(1) beta-D-Glucose 6-phosphate <=> D-Glucono-1,5-lactone 6-phosphate. beta-D-Glucose 6-phosphate + NADP+ <=> D-Glucono-1,5-lactone 6-phosphate + NADPH + H+ (R02736, EC 1.1.1.363, 1.1.1.49). Catalysed by glucose-6-phosphate 1-dehydrogenase: zwf (LRM40_03975), zwf (LRM40_05075). Alternatively: beta-D-Glucose 6-phosphate + NAD+ <=> D-Glucono-1,5-lactone 6-phosphate + NADH + H+ (R10907, EC 1.1.1.363). Catalysed by glucose-6-phosphate 1-dehydrogenase: zwf.
(2) D-Glucono-1,5-lactone 6-phosphate <=> 6-Phospho-D-gluconate. Reaction R02035. No gene is listed for this step.
(3) 6-Phospho-D-gluconate <=> D-Ribulose 5-phosphate. Reaction R01528 or R10221. No gene is listed for this step.
(4) D-Ribulose 5-phosphate <=> D-Xylulose 5-phosphate. Reaction R01529 (rpe), as in step 13 of module M00165.
(5) From the product of step 3: D-Ribulose 5-phosphate <=> D-Ribose 5-phosphate. Reaction R01056 (rpiA), as in step 12 of module M00165.
(6) D-Ribose 5-phosphate + D-Xylulose 5-phosphate <=> Sedoheptulose 7-phosphate + D-Glyceraldehyde 3-phosphate. Reaction R01641 (tkt), as in step 11 of module M00165.
(7) Sedoheptulose 7-phosphate + D-Glyceraldehyde 3-phosphate <=> D-Erythrose 4-phosphate + D-Fructose 6-phosphate. Reaction R08575 (tal), as in step 9 of module M00165.
(8) D-Erythrose 4-phosphate + D-Xylulose 5-phosphate <=> D-Fructose 6-phosphate + D-Glyceraldehyde 3-phosphate. Reaction R01067 (tkt), as in step 7 of module M00165.
(9) D-Fructose 6-phosphate <=> alpha-D-Glucose 6-phosphate. Reaction R13199 (pgi), as in step 2 of module M00001.
(10) alpha-D-Glucose 6-phosphate <=> beta-D-Glucose 6-phosphate (R02739, EC 5.1.3.15, 5.3.1.9). Catalysed by glucose-6-phosphate 1-epimerase: LRM40_13840; glucose-6-phosphate isomerase: pgi.

Pimeloyl-ACP biosynthesis, BioC-BioH pathway, malonyl-ACP => pimeloyl-ACP (module M00572, partly present):
(1) Malonyl-[acyl-carrier protein] <=> Malonyl-[acp] methyl ester. S-Adenosyl-L-methionine + Malonyl-[acyl-carrier protein] <=> S-Adenosyl-L-homocysteine + Malonyl-[acp] methyl ester (R09543, EC 2.1.1.197). Catalysed by malonyl-CoA O-methyltransferase: bioC (LRM40_09475), LRM40_13720.
(2) Malonyl-[acp] methyl ester <=> 3-Ketoglutaryl-[acp] methyl ester. Malonyl-[acp] methyl ester + Malonyl-[acyl-carrier protein] <=> 3-Ketoglutaryl-[acp] methyl ester + CO2 + Acyl-carrier protein (R10115, EC 2.3.1.179). Catalysed by 3-oxoacyl-[acyl-carrier-protein] synthase II: fabF.
(3) 3-Ketoglutaryl-[acp] methyl ester <=> 3-Hydroxyglutaryl-[acp] methyl ester. 3-Ketoglutaryl-[acp] methyl ester + NADPH + H+ <=> 3-Hydroxyglutaryl-[acp] methyl ester + NADP+ (R10116, EC 1.1.1.100). Catalysed by 3-oxoacyl-[acyl-carrier protein] reductase: fabG, LRM40_14700, LRM40_17885, LRM40_18540.
(4) 3-Hydroxyglutaryl-[acp] methyl ester <=> Enoylglutaryl-[acp] methyl ester. 3-Hydroxyglutaryl-[acp] methyl ester <=> Enoylglutaryl-[acp] methyl ester + H2O (R10117, EC 4.2.1.59). Catalysed by 3-hydroxyacyl-[acyl-carrier-protein] dehydratase: fabZ.
(5) Enoylglutaryl-[acp] methyl ester <=> Glutaryl-[acp] methyl ester. Enoylglutaryl-[acp] methyl ester + NADPH + H+ <=> Glutaryl-[acp] methyl ester + NADP+ (R10118, EC 1.3.1.10). Catalysed by enoyl-[acyl-carrier protein] reductase I: fabI.
(6) Glutaryl-[acp] methyl ester <=> 3-Ketopimeloyl-[acp] methyl ester. Glutaryl-[acp] methyl ester + Malonyl-[acyl-carrier protein] <=> 3-Ketopimeloyl-[acp] methyl ester + CO2 + Acyl-carrier protein (R10119, EC 2.3.1.179). Catalysed by 3-oxoacyl-[acyl-carrier-protein] synthase II: fabF.
(7) 3-Ketopimeloyl-[acp] methyl ester <=> 3-Hydroxypimeloyl-[acp] methyl ester. 3-Ketopimeloyl-[acp] methyl ester + NADPH + H+ <=> 3-Hydroxypimeloyl-[acp] methyl ester + NADP+ (R10120, EC 1.1.1.100). Catalysed by 3-oxoacyl-[acyl-carrier protein] reductase: fabG, LRM40_14700, LRM40_17885, LRM40_18540.
(8) 3-Hydroxypimeloyl-[acp] methyl ester <=> Enoylpimeloyl-[acp] methyl ester. 3-Hydroxypimeloyl-[acp] methyl ester <=> Enoylpimeloyl-[acp] methyl ester + H2O (R10121, EC 4.2.1.59). Catalysed by 3-hydroxyacyl-[acyl-carrier-protein] dehydratase: fabZ.
(9) Enoylpimeloyl-[acp] methyl ester <=> Pimeloyl-[acyl-carrier protein] methyl ester. Enoylpimeloyl-[acp] methyl ester + NADPH + H+ <=> Pimeloyl-[acyl-carrier protein] methyl ester + NADP+ (R10122, EC 1.3.1.10). Catalysed by enoyl-[acyl-carrier protein] reductase I: fabI.
(10) Pimeloyl-[acyl-carrier protein] methyl ester <=> Pimeloyl-[acyl-carrier protein]. Reaction R09725. No gene is listed for this step.

Ubiquinone biosynthesis, prokaryotes, chorismate (+ polyprenyl-PP) => ubiquinol (module M00117, partly present):
(1) Chorismate <=> 4-Hydroxybenzoate. Reaction R01302 (LRM40_03010), as in step 1 of module M00989.
(2) 4-Hydroxybenzoate + all-trans-Polyprenyl diphosphate <=> 4-Hydroxy-3-polyprenylbenzoate. Reaction R05000 (ubiA), as in step 2 of module M00989.
(3) 4-Hydroxy-3-polyprenylbenzoate <=> 2-Polyprenylphenol. Reaction R04985 (LRM40_06155, LRM40_14025), as in step 3 of module M00989.
(4) 2-Polyprenylphenol <=> 2-Polyprenyl-6-hydroxyphenol. Reaction R08768. No gene is listed for this step.
(5) 2-Polyprenyl-6-hydroxyphenol <=> 2-Polyprenyl-6-methoxyphenol. Reaction R08769 (ubiG), as in step 5 of module M00989.
(6) 2-Polyprenyl-6-methoxyphenol <=> 2-Methoxy-6-all-trans-polyprenyl-1,4-benzoquinol. 2-Polyprenyl-6-methoxyphenol + Oxygen <=> 2-Methoxy-6-all-trans-polyprenyl-1,4-benzoquinol + H2O (R12658, EC 1.14.13.-). Catalysed by 2-octaprenyl-6-methoxyphenol hydroxylase: LRM40_16190.
(7) 2-Methoxy-6-all-trans-polyprenyl-1,4-benzoquinol <=> 5-Methoxy-2-methyl-3-(all-trans-polyprenyl)benzene-1,4-diol. Reaction R09737 (ubiE), as in step 7 of module M00989.
(8) 5-Methoxy-2-methyl-3-(all-trans-polyprenyl)benzene-1,4-diol <=> 3-Demethylubiquinol. 5-Methoxy-2-methyl-3-(all-trans-polyprenyl)benzene-1,4-diol + Reduced acceptor + Oxygen <=> 3-Demethylubiquinol + Acceptor + H2O (R12067, EC 1.14.99.60). Catalysed by 3-demethoxyubiquinol 3-hydroxylase: coq7 (LRM40_03860).
(9) 3-Demethylubiquinol <=> Ubiquinol. Reaction R12657 (ubiG), as in step 9 of module M00989.

Methionine biosynthesis, aspartate => homoserine => methionine (module M00017, partly present):
(1) L-Aspartate <=> 4-Phospho-L-aspartate. Reaction R00480 (LRM40_10440), as in step 1 of module M00016.
(2) 4-Phospho-L-aspartate <=> L-Aspartate 4-semialdehyde. Reaction R02291 (asd), as in step 2 of module M00016.
(3) L-Aspartate 4-semialdehyde <=> L-Homoserine. Reaction R01773 (LRM40_09940), as in step 3 of module M00018. Alternatively: Reaction R01775 (LRM40_09940), as in step 3 of module M00018.
(4) L-Homoserine <=> O-Succinyl-L-homoserine. Succinyl-CoA + L-Homoserine <=> CoA + O-Succinyl-L-homoserine (R01777, EC 2.3.1.46). Catalysed by homoserine O-acetyltransferase/O-succinyltransferase: LRM40_00200, LRM40_16415.
(5) O-Succinyl-L-homoserine <=> L-Cystathionine. Reaction R03260. No gene is listed for this step.
(6) From the product of step 3: L-Homoserine <=> O-Phospho-L-homoserine. Reaction R01771 (LRM40_07730), as in step 4 of module M00018.
(7) O-Phospho-L-homoserine <=> L-Cystathionine. Reaction R13363. No gene is listed for this step.
(8) L-Cystathionine <=> L-Homocysteine. L-Cystathionine + H2O <=> L-Homocysteine + Ammonia + Pyruvate (R01286, EC 4.4.1.13). Catalysed by cysteine-S-conjugate beta-lyase: LRM40_10710.
(9) L-Homocysteine <=> L-Methionine. 5-Methyltetrahydrofolate + L-Homocysteine <=> Tetrahydrofolate + L-Methionine (R00946, EC 2.1.1.13). Catalysed by 5-methyltetrahydrofolate--homocysteine methyltransferase: metH (LRM40_02255), LRM40_02265.

C5 isoprenoid biosynthesis, non-mevalonate pathway (module M00096, partly present):
(1) D-Glyceraldehyde 3-phosphate + Pyruvate <=> 1-Deoxy-D-xylulose 5-phosphate. Pyruvate + D-Glyceraldehyde 3-phosphate <=> 1-Deoxy-D-xylulose 5-phosphate + CO2 (R05636, EC 2.2.1.7). Catalysed by 1-deoxy-D-xylulose-5-phosphate synthase: dxs (LRM40_07215).
(2) 1-Deoxy-D-xylulose 5-phosphate <=> 2-C-Methyl-D-erythritol 4-phosphate. 2-C-Methyl-D-erythritol 4-phosphate + NADP+ <=> 1-Deoxy-D-xylulose 5-phosphate + NADPH + H+ (R05688, EC 1.1.1.267). Catalysed by 1-deoxy-D-xylulose-5-phosphate reductoisomerase: LRM40_10995.
(3) 2-C-Methyl-D-erythritol 4-phosphate <=> 4-(Cytidine 5'-diphospho)-2-C-methyl-D-erythritol. Reaction R05633. No gene is listed for this step.
(4) 4-(Cytidine 5'-diphospho)-2-C-methyl-D-erythritol <=> 2-Phospho-4-(cytidine 5'-diphospho)-2-C-methyl-D-erythritol. 4-(Cytidine 5'-diphospho)-2-C-methyl-D-erythritol + ATP <=> 2-Phospho-4-(cytidine 5'-diphospho)-2-C-methyl-D-erythritol + ADP (R05634, EC 2.7.1.148). Catalysed by 4-diphosphocytidyl-2-C-methyl-D-erythritol kinase: ispE (LRM40_04165).
(5) 2-Phospho-4-(cytidine 5'-diphospho)-2-C-methyl-D-erythritol <=> 2-C-Methyl-D-erythritol 2,4-cyclodiphosphate. 2-Phospho-4-(cytidine 5'-diphospho)-2-C-methyl-D-erythritol <=> 2-C-Methyl-D-erythritol 2,4-cyclodiphosphate + CMP (R05637, EC 4.6.1.12). Catalysed by 2-C-methyl-D-erythritol 2,4-cyclodiphosphate synthase: ispF (LRM40_10795).
(6) 2-C-Methyl-D-erythritol 2,4-cyclodiphosphate <=> 1-Hydroxy-2-methyl-2-butenyl 4-diphosphate. 2-C-Methyl-D-erythritol 2,4-cyclodiphosphate + 2 Reduced ferredoxin <=> 1-Hydroxy-2-methyl-2-butenyl 4-diphosphate + H2O + 2 Oxidized ferredoxin (R08689, EC 1.17.7.1). Catalysed by (E)-4-hydroxy-3-methylbut-2-enyl-diphosphate synthase: ispG (LRM40_11110). Alternatively: 1-Hydroxy-2-methyl-2-butenyl 4-diphosphate + H2O + Oxidized flavodoxin <=> 2-C-Methyl-D-erythritol 2,4-cyclodiphosphate + Reduced flavodoxin (R10859, EC 1.17.7.3). Catalysed by (E)-4-hydroxy-3-methylbut-2-enyl-diphosphate synthase: ispG.
(7) 1-Hydroxy-2-methyl-2-butenyl 4-diphosphate <=> Isopentenyl diphosphate. 1-Hydroxy-2-methyl-2-butenyl 4-diphosphate + 2 Reduced ferredoxin + 2 H+ <=> Isopentenyl diphosphate + 2 Oxidized ferredoxin + H2O (R05884, EC 1.17.7.4). Catalysed by 4-hydroxy-3-methylbut-2-en-1-yl diphosphate reductase: ispH (LRM40_07140).
(8) Isopentenyl diphosphate <=> Dimethylallyl diphosphate. Reaction R01123. No gene is listed for this step.

Cobalamin biosynthesis, aerobic, uroporphyrinogen III => precorrin 2 => cobyrinate a,c-diamide (module M00925, partly present):
(1) Uroporphyrinogen III <=> Precorrin 2. Reaction R03194 (cobA, LRM40_06960), as in step 1 of module M00924.
(2) Precorrin 2 <=> Precorrin 3A. S-Adenosyl-L-methionine + Precorrin 2 <=> S-Adenosyl-L-homocysteine + Precorrin 3A + H+ (R03948, EC 2.1.1.130). Catalysed by precorrin-2/cobalt-factor-2 C20-methyltransferase: cobI.
(3) Precorrin 3A <=> Precorrin 3B. Reaction R05217. No gene is listed for this step.
(4) Precorrin 3B <=> Precorrin 4. S-Adenosyl-L-methionine + Precorrin 3B <=> S-Adenosyl-L-homocysteine + Precorrin 4 (R05180, EC 2.1.1.131). Catalysed by precorrin-3B C17-methyltransferase / cobalt-factor III methyltransferase: cobJ.
(5) Precorrin 4 <=> Precorrin 5. S-Adenosyl-L-methionine + Precorrin 4 <=> S-Adenosyl-L-homocysteine + Precorrin 5 (R05181, EC 2.1.1.133). Catalysed by precorrin-4/cobalt-precorrin-4 C11-methyltransferase: cobM.
(6) Precorrin 5 <=> Precorrin 6X. Reaction R05219. No gene is listed for this step.
(7) Precorrin 6X <=> Precorrin 6Y. Reaction R05150. No gene is listed for this step.
(8) Precorrin 6Y <=> Precorrin 8X. 2 S-Adenosyl-L-methionine + Precorrin 6Y <=> 2 S-Adenosyl-L-homocysteine + Precorrin 8X + CO2 (R05149, EC 2.1.1.132). Catalysed by precorrin-6B C5,15-methyltransferase / cobalt-precorrin-6B C5,C15-methyltransferase: cbiE.
(9) Precorrin 8X <=> Hydrogenobyrinate (R05177, EC 5.4.99.61). Catalysed by precorrin-8X/cobalt-precorrin-8 methylmutase: LRM40_20395.
(10) Hydrogenobyrinate <=> Hydrogenobyrinate a,c diamide. Hydrogenobyrinate + 2 L-Glutamine + 2 ATP + 2 H2O <=> Hydrogenobyrinate a,c diamide + 2 Orthophosphate + 2 L-Glutamate + 2 ADP (R05224, EC 6.3.5.9). Catalysed by cobyrinic acid a,c-diamide synthase: LRM40_19905.
(11) Hydrogenobyrinate a,c diamide <=> Cob(II)yrinate a,c diamide. Reaction R05227. No gene is listed for this step.

Formaldehyde assimilation, serine pathway (module M00346, partly present):
(1) Glycine <=> L-Serine. 5,10-Methylenetetrahydrofolate + Glycine + H2O <=> Tetrahydrofolate + L-Serine (R00945, EC 2.1.2.1). Catalysed by glycine hydroxymethyltransferase: LRM40_06140.
(2) L-Serine <=> Hydroxypyruvate. Reaction R00588. No gene is listed for this step.
(3) Hydroxypyruvate <=> D-Glycerate. D-Glycerate + NAD+ <=> Hydroxypyruvate + NADH + H+ (R01388, EC 1.1.1.81). Catalysed by glyoxylate/hydroxypyruvate/2-ketogluconate reductase: LRM40_09175.
